Glyoxylate and dicarboxylate metabolism in Bacteroides fluxus YIT 12057
Subsystem of AGORA 1.03 Bacteroides fluxus YIT 12057, a genome-scale metabolic model of Bacteroides fluxus YIT 12057. It holds 7 reactions and 6 genes.

- ATP + D-glycerate → D-Glycerate 2-phosphate + ADP + H+ in the cytosol. Glycerate Kinase (EC 2.7.1.165, 2.7.1.31), encoded by g.3281.peg.260.
- glyoxylate + H+ + NADH → glycolate + NAD+ in the cytosol. Glycolate dehydrogenase (NAD) (EC 1.1.1.26, 1.1.1.29, 1.1.1.79), encoded by g.3281.peg.2098.
- ATP + D-xylulose → ADP + H+ + D-Xylulose 1-phosphate in the cytosol. Ketohexokinase (D-Xylulose), no gene assigned.
- D-Xylulose 1-phosphate ⇌ Dihydroxyacetone phosphate + glycolaldehyde in the cytosol. D-Fructose 1-Phosphate D-Glyceraldehyde-3-Phosphate-Lyase (EC 4.1.2.19), no gene assigned.
- CO2 + glycolaldehyde → H+ + 3-hydroxypyruvate in the cytosol. Glycoaldehyde:CO2 ligase, encoded by g.3281.peg.2846.
- H+ + (S)-lactaldehyde + NADH ⇌ (S)-propane-1,2-diol + NAD+ in the cytosol. lacaldehyde reductase (S-propane-1,2-diol forming) (EC 1.1.1.77), encoded by g.3281.peg.3449 or g.3281.peg.3449.
- 2-phosphonatoglycolate(3-) + H2O → glycolate + phosphate in the cytosol. Phosphoglycolate Phosphatase (EC 3.1.3.18), encoded by g.3281.peg.560 or g.3281.peg.558.

Genes: g.3281.peg.2846, g.3281.peg.260, g.3281.peg.2098, g.3281.peg.3449, g.3281.peg.560, g.3281.peg.558